Cardiolipin Biosynthesis CL(18:1(9Z)/18:1(11Z)/22:5(4Z,7Z,10Z,13Z,16Z)/22:5(7Z,10Z,13Z,16Z,19Z)) (SMP0094489, PW095510)

Organism: Rattus norvegicus
Category: Metabolic

Description
Cardiolipin (CL) is an important component of the inner mitochondrial membrane where it constitutes about 20% of the total lipid composition. It is essential for the optimal function of numerous enzymes that are involved in mitochondrial energy metabolism (Wikipedia). Cardiolipin biosynthesis occurs mainly in the mitochondria, but there also exists an alternative synthesis route for CDP-diacylglycerol that takes place in the endoplasmic reticulum. This second route may supplement this pathway. All membrane-localized enzymes are coloured dark green in the image. First, dihydroxyacetone phosphate (or glycerone phosphate) from glycolysis is used by the cytosolic enzyme glycerol-3-phosphate dehydrogenase [NAD(+)] to synthesize sn-glycerol 3-phosphate. Second, the mitochondrial outer membrane enzyme glycerol-3-phosphate acyltransferase esterifies an acyl-group to the sn-1 position of sn-glycerol 3-phosphate to form 1-acyl-sn-glycerol 3-phosphate (lysophosphatidic acid or LPA). Third, the enzyme 1-acyl-sn-glycerol-3-phosphate acyltransferase converts LPA into phosphatidic acid (PA or 1,2-diacyl-sn-glycerol 3-phosphate) by esterifying an acyl-group to the sn-2 position of the glycerol backbone. PA is then transferred to the inner mitochondrial membrane to continue cardiolipin synthesis. Fourth, magnesium-dependent phosphatidate cytidylyltransferase catalyzes the conversion of PA into CDP-diacylglycerol. Fifth, CDP-diacylglycerol--glycerol-3-phosphate 3-phosphatidyltransferase synthesizes phosphatidylglycerophosphate (PGP). Sixth, phosphatidylglycerophosphatase and protein-tyrosine phosphatase dephosphorylates PGP to form phosphatidylglycerol (PG). Last, cardiolipin synthase catalyzes the synthesis of cardiolipin by transferring a phosphatidyl group from a second CDP-diacylglycerol to PG. It requires a divalent metal cation cofactor.

Reactions and transport
1. NADH + Dihydroxyacetone phosphate + Hydrogen Ion => NAD + Glycerol 3-phosphate; catalyst: Glycerol-3-phosphate dehydrogenase [NAD(+)], cytoplasmic (Gpd1l)
2. Oleoyl-CoA + Glycerol 3-phosphate => Coenzyme A + LPA(18:1(9Z)/0:0); catalyst: Glycerol-3-phosphate acyltransferase 2, mitochondrial (Gpat2)
3. LPA(18:1(9Z)/0:0) + cis-Vaccenoyl-CoA => Coenzyme A + PA(18:1(9Z)/18:1(11Z)); catalyst: 1-acylglycerol-3-phosphate O-acyltransferase 1
4. Transport: PA(18:1(9Z)/18:1(11Z)) [Mitochondrial Outer Membrane] => PA(18:1(9Z)/18:1(11Z)) [Mitochondrial Inner Membrane]
5. Cytidine triphosphate + PA(18:1(9Z)/18:1(11Z)) => CDP-DG(18:1(9Z)/18:1(11Z)) + Pyrophosphate; catalyst: Phosphatidate cytidylyltransferase (Cds2); EC 2.7.7.41
6. CDP-DG(18:1(9Z)/18:1(11Z)) + Glycerol 3-phosphate => Cytidine monophosphate + PGP(18:1(9Z)/18:1(11Z)); catalyst: CDP-diacylglycerol--glycerol-3-phosphate 3-phosphatidyltransferase (Pgs1); EC 2.7.8.5
7. Water + PGP(18:1(9Z)/18:1(11Z)) => PG(18:1(9Z)/18:1(11Z)) + Phosphate; catalyst: Phosphatidylglycerophosphatase and protein-tyrosine phosphatase 1 (Ptpmt1)
8. PG(18:1(9Z)/18:1(11Z)) + CDP-DG(22:5(4Z,7Z,10Z,13Z,16Z)/22:5(7Z,10Z,13Z,16Z,19Z)) => Cytidine monophosphate + CL(18:1(9Z)/18:1(11Z)/22:5(4Z,7Z,10Z,13Z,16Z)/22:5(7Z,10Z,13Z,16Z,19Z)); catalyst: Cardiolipin synthase (CMP-forming) (Crls1)

Linked pathways
Glycolysis via Dihydroxyacetone phosphate

Proteins
Phosphatidate cytidylyltransferase (Cds2, G3V8W2); Phosphatidylglycerophosphatase and protein-tyrosine phosphatase 1 (Ptpmt1, G3V7B6); CDP-diacylglycerol--glycerol-3-phosphate 3-phosphatidyltransferase (Pgs1, D4A5W8); Cardiolipin synthase (CMP-forming) (Crls1, Q5U2V5); Glycerol-3-phosphate dehydrogenase [NAD(+)] (Gpd1l, D3ZAP9); Glycerol-3-phosphate acyltransferase 2, mitochondrial (Gpat2, D3ZI76); 1-acylglycerol-3-phosphate O-acyltransferase 1

Metabolites
CDP-DG(18:1(9Z)/18:1(11Z)); CDP-DG(22:5(4Z,7Z,10Z,13Z,16Z)/22:5(7Z,10Z,13Z,16Z,19Z)); CL(18:1(9Z)/18:1(11Z)/22:5(4Z,7Z,10Z,13Z,16Z)/22:5(7Z,10Z,13Z,16Z,19Z)); Coenzyme A; Cytidine monophosphate; Cytidine triphosphate; Dihydroxyacetone phosphate; Glycerol 3-phosphate; Hydrogen Ion; LPA(18:1(9Z)/0:0); NAD; NADH; Oleoyl-CoA; PA(18:1(9Z)/18:1(11Z)); PG(18:1(9Z)/18:1(11Z)); PGP(18:1(9Z)/18:1(11Z)); Phosphate; Pyrophosphate; Water; cis-Vaccenoyl-CoA